Vitamin B2 metabolism in Enterococcus faecalis B4267
Subsystem of AGORA2 Enterococcus faecalis B4267, a genome-scale metabolic model of Enterococcus faecalis B4267, version 2.01. It holds 6 reactions and 7 genes.

1. Ferroxidase, EC 1.16.3.1
   4 Fe2+ + 4 H+ + O2 -> 4 Fe3+ + 2 H2O  (cytosol)
   Genes: SQE_RS06445 or SQE_RS18995

2. GTP diphosphokinase, EC 2.7.6.5
   ATP + GTP -> AMP + Guanosine 3-diphosphate 5-triphosphate + H+  (cytosol)
   Genes: SQE_RS13010 or SQE_RS15930

3. 5-Nucleotidase (dTMP), EC 3.1.3.35, 3.1.3.5, 3.1.3.89
   H2O + NMN -> phosphate + N-Ribosylnicotinamide  (cytosol)
   Genes: SQE_RS04530

4. pyrimidine phosphatase, EC 3.1.3.-
   5-Amino-6-(5-phosphoribitylamino)uracil + H2O -> 4-(1-D-Ribitylamino)-5-aminouracil + phosphate  (cytosol)
   Genes: 1157404.3.1091.peg

5. Riboflavin Kinase, EC 2.7.1.26
   ATP + Riboflavin -> ADP + FMN + H+  (cytosol)
   Genes: 1157404.3.1335_17_19.peg

6. FMN Adenylyltransferase, EC 2.7.7.2
   ATP + FMN + H+ -> FAD + Diphosphate  (cytosol)
   Genes: 1157404.3.1335_17_19.peg